# Cardiolipin Biosynthesis CL(i-14:0/a-13:0/i-21:0/i-19:0)[rac] (SMP0359059)

Organism: Homo sapiens
Category: Metabolite Pathway / Metabolic

## Description
Cardiolipin (CL) is an important component of the inner mitochondrial membrane where it constitutes about 20% of the total lipid composition. It is essential for the optimal function of numerous enzymes that are involved in mitochondrial energy metabolism (Wikipedia). Cardiolipin biosynthesis occurs mainly in the mitochondria, but there also exists an alternative synthesis route for CDP-diacylglycerol that takes place in the endoplasmic reticulum. This second route may supplement this pathway. All membrane-localized enzymes are coloured dark green in the image. First, dihydroxyacetone phosphate (or glycerone phosphate) from glycolysis is used by the cytosolic enzyme glycerol-3-phosphate dehydrogenase [NAD(+)] to synthesize sn-glycerol 3-phosphate. Second, the mitochondrial outer membrane enzyme glycerol-3-phosphate acyltransferase esterifies an acyl-group to the sn-1 position of sn-glycerol 3-phosphate to form 1-acyl-sn-glycerol 3-phosphate (lysophosphatidic acid or LPA). Third, the enzyme 1-acyl-sn-glycerol-3-phosphate acyltransferase converts LPA into phosphatidic acid (PA or 1,2-diacyl-sn-glycerol 3-phosphate) by esterifying an acyl-group to the sn-2 position of the glycerol backbone. PA is then transferred to the inner mitochondrial membrane to continue cardiolipin synthesis. Fourth, magnesium-dependent phosphatidate cytidylyltransferase catalyzes the conversion of PA into CDP-diacylglycerol. Fifth, CDP-diacylglycerol--glycerol-3-phosphate 3-phosphatidyltransferase synthesizes phosphatidylglycerophosphate (PGP). Sixth, phosphatidylglycerophosphatase and protein-tyrosine phosphatase dephosphorylates PGP to form phosphatidylglycerol (PG). Last, cardiolipin synthase catalyzes the synthesis of cardiolipin by transferring a phosphatidyl group from a second CDP-diacylglycerol to PG. It requires a divalent metal cation cofactor.

## Proteins
Glycerol-3-phosphate dehydrogenase [NAD(+)], cytoplasmic (GPD1, P21695); 1-Acyl-sn-glycerol-3-phosphate acyltransferase epsilon (AGPAT5, Q9NUQ2); Phosphatidate cytidylyltransferase 2 (CDS2, O95674); CDP-diacylglycerol--glycerol-3-phosphate 3-phosphatidyltransferase, mitochondrial (PGS1, Q32NB8); Phosphatidylglycerophosphatase and protein-tyrosine phosphatase 1 (PTPMT1, Q8WUK0); Cardiolipin synthase (CRLS1, Q9UJA2); Glycerol-3-phosphate acyltransferase

## Genes in the diagram
GPAM

## Metabolites
Anteisotridecanoyl-CoA; CDP-DG(i-14:0/a-13:0); CDP-DG(i-21:0/i-19:0); Coenzyme A; Cytidine monophosphate; Cytidine triphosphate; Dihydroxyacetone phosphate; Glycerol 3-phosphate; Hydrogen Ion; Isotetradecanoyl-CoA; LysoPA(i-14:0/0:0); NAD; NADH; PA(i-14:0/a-13:0); PG(16:0/16:0); PGP(i-14:0/a-13:0); Phosphate; Pyrophosphate; Water

## Reactions among these elements
1. Dihydroxyacetone phosphate + NADH => Glycerol 3-phosphate + NAD; catalyst: Glycerol-3-phosphate dehydrogenase [NAD(+)], cytoplasmic (GPD1)
2. Isotetradecanoyl-CoA + Glycerol 3-phosphate => Coenzyme A + LysoPA(i-14:0/0:0); catalyst: Glycerol-3-phosphate acyltransferase (GPAM)
3. LysoPA(i-14:0/0:0) + Anteisotridecanoyl-CoA => PA(i-14:0/a-13:0) + Coenzyme A; catalyst: 1-Acyl-sn-glycerol-3-phosphate acyltransferase epsilon (AGPAT5)
4. Cytidine triphosphate + PA(i-14:0/a-13:0) => Pyrophosphate + CDP-DG(i-14:0/a-13:0); catalyst: Phosphatidate cytidylyltransferase 2 (CDS2)
5. CDP-DG(i-14:0/a-13:0) + Glycerol 3-phosphate => PGP(i-14:0/a-13:0) + Cytidine monophosphate; catalyst: CDP-diacylglycerol--glycerol-3-phosphate 3-phosphatidyltransferase, mitochondrial (PGS1)

## References
PMID 16678169, PMID 21173190, PMID 22409430, PMID 18238778, PMID 16460752, PMID 24549054, PMID 7772607, PMID 14702039, PMID 17974005